A KEGG organism pathway
Organism: Xylella fastidiosa 9a5c (Prokaryotes > Bacteria > other Gammaproteobacteria > Xylella)
The steps and any description are KEGG's general ones. This genome's genes are matched to them by orthology.

Genes:
  XF_0045: transcription-repair coupling factor [K03723; EC 5.6.2.4]
  XF_2426: excinuclease ABC subunit A [K03701]
  XF_0967: excinuclease ABC subunit B [K03702]
  XF_2311: excinuclease ABC subunit C [K03703]
  XF_0050: DNA helicase II [K03657; EC 5.6.2.4]
  XF_1103: DNA polymerase I [K02335; EC 2.7.7.7]
  XF_2556: DNA ligase [K01972; EC 6.5.1.2]

Name of this pathway: Nucleotide excision repair - Xylella fastidiosa 9a5c
KEGG pathway xfa03420
Class: Genetic Information Processing > Replication and repair

Nucleotide excision repair (NER) is a mechanism to recognize and repair bulky DNA damage caused by compounds, environmental carcinogens, and exposure to UV-light. In humans hereditary defects in the NER pathway are linked to at least three diseases: xeroderma pigmentosum (XP), Cockayne syndrome (CS), and trichothiodystrophy (TTD). The repair of damaged DNA involves at least 30 polypeptides within two different sub-pathways of NER known as transcription-coupled repair (TCR-NER) and global genome repair (GGR-NER). TCR refers to the expedited repair of lesions located in the actively transcribed strand of genes by RNA polymerase II (RNAP II). In GGR-NER the first step of damage recognition involves XPC-hHR23B complex together with XPE complex (in prokaryotes, uvrAB complex). The following steps of GGR-NER and TCR-NER are similar.
